EMBL GEMs Enorma massiliensis phI: Glutamate metabolism
Organism: Enorma massiliensis phI
4 reactions and 4 genes.
The model file names no subsystems; reactions are grouped by the subsystem or pathway that their identifiers have in BiGG, VMH, KEGG or MetaCyc, so a group may be only a fragment of its pathway.

- ATP + L-Glutamate + Ammonium → ADP + L-Glutamine + H+ + Phosphate in the cytosol. Glutamine synthetase (EC 6.3.1.2), encoded by HGEM_RS08005.
- 2-Oxoglutarate + L-Glutamine + H+ + NADPH → 2 L-Glutamate + NADP+ in the cytosol. Glutamate synthase (NADPH) (EC 1.4.1.13), encoded by gltB and HGEM_RS03015.
- L-Glutamate + H2O + NAD+ → 2-Oxoglutarate + H+ + NADH + Ammonium in the cytosol. Glutamate dehydrogenase  NAD (EC 1.4.1.4), encoded by gdhA.
- L-Glutamate + H2O + NADP+ ⇌ 2-Oxoglutarate + H+ + NADPH + Ammonium in the cytosol. Glutamate dehydrogenase (NADP) (EC 1.4.1.4), encoded by gdhA.

Genes: HGEM_RS08005, gdhA, gltB, HGEM_RS03015